Organism: Homo sapiens
Category: Metabolic

Steps
1. NADH + Dihydroxyacetone phosphate + Hydrogen Ion => NAD + Glycerol 3-phosphate; catalyst: Glycerol-3-phosphate dehydrogenase [NAD(+)], cytoplasmic (GPD1)
2. Nonadecanoyl-CoA + Glycerol 3-phosphate => Coenzyme A + LPA(19:0/0:0); catalyst: Glycerol-3-phosphate acyltransferase 1, mitochondrial (GPAM)
3. Isotetracosanoyl-CoA + LPA(19:0/0:0) => Coenzyme A + PA(19:0/i-24:0); catalyst: 1-acyl-sn-glycerol-3-phosphate acyltransferase alpha (AGPAT1)
4. Water + PA(19:0/i-24:0) => DG(19:0/i-24:0/0:0) + Phosphate; catalyst: Phosphatidate phosphatase LPIN1 (LPIN1)
5. Heptadecanoyl-CoA + DG(19:0/i-24:0/0:0) => Coenzyme A + TG(19:0/i-24:0/17:0); catalyst: Diacylglycerol O-acyltransferase 1 (DGAT1)

Linked pathways
Glycolysis via Dihydroxyacetone phosphate

Proteins
Glycerol-3-phosphate acyltransferase 1, mitochondrial (GPAM, Q9HCL2); Glycerol-3-phosphate dehydrogenase [NAD(+)], cytoplasmic (GPD1, P21695); 1-acyl-sn-glycerol-3-phosphate acyltransferase alpha (AGPAT1, Q99943); Diacylglycerol O-acyltransferase 1 (DGAT1, O75907); Phosphatidate phosphatase LPIN1 (LPIN1, Q14693)

Metabolites
Coenzyme A; DG(19:0/i-24:0/0:0); Dihydroxyacetone phosphate; Glycerol 3-phosphate; Heptadecanoyl-CoA; Hydrogen Ion; Isotetracosanoyl-CoA; LPA(19:0/0:0); NAD; NADH; Nonadecanoyl-CoA; PA(19:0/i-24:0); Phosphate; TG(19:0/i-24:0/17:0); Water

Summary
A triglyceride (TG, triacylglycerol, TAG, or triacylglyceride) is an ester derived from glycerol and three fatty acids. Triglycerides are the main constituents of body fat in humans and other animals, as well as vegetable fat. They are also present in the blood to enable the bidirectional transference of adipose fat and blood glucose from the liver, and are a major component of human skin oils. (Wikipedia) De novo biosynthesis of triglycerides is also known as the phosphatidic acid pathway, and it is mainly associated with the liver and adipose tissue. All membrane-localized enzymes are coloured dark green in the image. First, dihydroxyacetone phosphate (or glycerone phosphate) from glycolysis is used by the cytosolic enzyme glycerol-3-phosphate dehydrogenase [NAD(+)] to synthesize sn-glycerol 3-phosphate. Second, the mitochondrial outer membrane enzyme glycerol-3-phosphate acyltransferase esterifies an acyl-group to the sn-1 position of sn-glycerol 3-phosphate to form 1-acyl-sn-glycerol 3-phosphate (lysophosphatidic acid or LPA). The next three steps are localized to the endoplasmic reticulum membrane. The enzyme 1-acyl-sn-glycerol-3-phosphate acyltransferase converts LPA into phosphatidic acid (1,2-diacyl-sn-glycerol 3-phosphate) by esterifying an acyl-group to the sn-2 position of the glycerol backbone. Next, magnesium-dependent phosphatidate phosphatase catalyzes the conversion of phosphatidic acid into diacylglycerol. Last, the enzyme diacylglycerol O-acyltransferase synthesizes triacylglycerol from diacylglycerol and a fatty acyl-CoA.

References
PMID 18238778, PMID 21873652, PMID 16214399, PMID 8944226, PMID 24549054, PMID 7772607, PMID 14702039, PMID 17974005

Pathway: De Novo Triacylglycerol Biosynthesis TG(19:0/i-24:0/17:0) (SMP0033578, PW034480)